AGORA2 Pseudomonas aeruginosa C3719: genome-scale metabolic model of Pseudomonas aeruginosa C3719 (version 2.01)
AGORA2 reconstructs the metabolism of human-associated microbes: drafts from KBase/ModelSEED refined with the DEMETER pipeline (Heinken et al. 2023, PMID 36658342).

The model has 2095 reactions, 2004 metabolites and 1363 genes. Metabolites by compartment: cytoplasm 1672, extracellular 166, periplasm 166.
Reactions are grouped by the subsystem they have in other AGORA2 strains.

Subsystems (reactions, genes):
- Transport, periplasmatic: 345, 0
- Glycerophospholipid metabolism: 196, 69
- Exchange/demand reaction: 176, 105
- Fatty acid synthesis: 144, 52
- Nucleotide interconversion: 66, 60
- Xenobiotics metabolism: 51, 63
- Valine, leucine, and isoleucine metabolism: 50, 94
- Arginine and proline metabolism: 46, 82
- Cell wall biosynthesis: 37, 41
- Fatty acid oxidation: 32, 43
- Lipopolysaccharide biosynthesis: 30, 29
- Methionine and cysteine metabolism: 29, 43
- Glycolysis/gluconeogenesis: 29, 62
- Flavonoid, isoflavonoid, and polyphenol metabolism: 29, 31
- Respiration: 29, 32
- Pyruvate metabolism: 27, 53
- Folate metabolism: 26, 36
- Lysine metabolism: 25, 24
- Vitamin B12 metabolism: 25, 17
- Citric acid cycle: 24, 25
- Glycine, serine, alanine, and threonine metabolism: 24, 68
- Ubiquinone and other terpenoid-quinone biosynthesis: 23, 12
- NAD metabolism: 21, 29
- Histidine metabolism: 21, 49
- Tryptophan metabolism: 20, 48
- Fructose and mannose metabolism: 20, 32
- Pyrimidine catabolism: 19, 19
- Peptide metabolism: 18, 6
- Phenylalanine metabolism: 18, 35
- Glyoxylate and dicarboxylate metabolism: 18, 43
- Miscellaneous: 17, 43
- Tyrosine metabolism: 17, 42
- Purine catabolism: 17, 32
- Pentose phosphate pathway: 17, 25
- Terpenoid backbone biosynthesis: 17, 15
- Vitamin B6 metabolism: 16, 23
- Propanoate metabolism: 15, 37
- Butanoate metabolism: 14, 28
- Glutamate metabolism: 14, 25
- Benzoate degradation: 13, 19
- Sulfur metabolism: 13, 37
- Vitamin B2 metabolism: 13, 21
- CoA synthesis: 12, 22
- Purine synthesis: 12, 21
- Pentose and glucuronate interconversions: 11, 17
- Glutathione metabolism: 11, 28
- Aminosugar metabolism: 11, 13
- Beta-alanine metabolism: 10, 31
- Alanine and aspartate metabolism: 10, 30
- Biotin metabolism: 10, 15
- Aminobenzoate degradation: 9, 16
- Thiamine metabolism: 9, 12
- Pyrimidine synthesis: 9, 33
- Heme synthesis: 9, 12
- Urea cycle: 8, 21
- Starch and sucrose metabolism: 8, 9
- Inositol phosphate metabolism: 8, 13
- Drug metabolism: 7, 3
- Others: 6, 12
- Vitamin A metabolism: 6, 11
- Nucleotide salvage pathway: 5, 9
- Nitrogen metabolism: 5, 4
- Unassigned: 5, 10
- Steroid metabolism: 4, 15
- Transport, extracellular: 4, 1
- Atrazine degradation: 4, 6
- Phenylpropanoid biosynthesis: 4, 2
- Bile acid metabolism: 4, 12
- Tetrahydrobiopterin metabolism: 4, 6
- Cholesterol metabolism: 4, 4
- Methane metabolism: 4, 5
- O-glycan degradation: 4, 1
- Selenoamino acid metabolism: 4, 9
- Nucleotide sugar metabolism: 3, 6
- N-glycan degradation: 3, 3
- Galactose metabolism: 3, 5
- Squalene and cholesterol synthesis: 3, 5
- Reactions with no subsystem: 3, 3
- Fatty acid biosynthesis: 3, 11
- Porphyrin and chlorophyll metabolism: 3, 1
- ROS detoxification: 3, 15
- Biosynthesis of 12-, 14- and 16-membered macrolides: 2, 1
- Ascorbate and aldarate metabolism: 2, 5
- Zeatin biosynthesis: 2, 2
- Fluorobenzoate degradation: 2, 2
- Toluene degradation: 2, 12
- Carbon fixation pathways in prokaryotes: 2, 22
- Polyketide sugar unit biosynthesis: 2, 1
- Diterpenoid biosynthesis: 2, 1
- tRNA Charging: 2, 3
- Geraniol degradation: 2, 14
- Histone phosphorylation: 2, 4
- Limonene and pinene degradation: 2, 3
- Primary amine metabolism: 2, 5
- Bile acid synthesis: 2, 8
- Sphingolipid metabolism: 2, 1
- Plant polysaccharide degradation: 1, 1
- Phosphonate and phosphinate metabolism: 1, 1
- C5-branched dibasic acid metabolism: 1, 1
- Caffeine metabolism: 1, 1
- Chondroitin sulfate degradation: 1, 1
- Vitamin C metabolism: 1, 1
- Arachidonic acid metabolism: 1, 4
- Biosynthesis of siderophore group nonribosomal peptides: 1, 3
- Taurine and hypotaurine metabolism: 1, 1
- Nicotine degradation: 1, 2
- Naphthalene degradation: 1, 1
- D-Arginine and D-ornithine metabolism: 1, 3
- Cyanoamino acid metabolism: 1, 5
- Aminophosphonate metabolism: 1, 2
- CoA catabolism: 1, 2
- Oxidative phosphorylation: 1, 2
- Lipoate metabolism: 1, 1
- Carbon fixation in photosynthetic organisms: 1, 1
- Transport: 1, 0